Inositol phosphate metabolism in Finegoldia magna ATCC 29328
Subsystem of 334413.6 (emmamglass/PATHGENN), a genome-scale metabolic model of Finegoldia magna ATCC 29328. It holds 3 reactions and 2 genes.
The model file names no subsystems; reactions are grouped by the subsystem or pathway that their identifiers have in BiGG, VMH, KEGG or MetaCyc, so a group may be only a fragment of its pathway.
Identifiers like has:Halsa_0171 are KEGG genes, often of other species, which seem to stand in for this genome's matching genes.

1. D-Chiro-Inositol:Nad+ Oxidoreductase, EC 1.1.1.18, 1.1.1.369
   (+)-chiro-inositol + NAD <-> (2R,3R,4S,5S,6R)-2,3,4,5,6-pentahydroxycyclohexanone + NADH + H+  (cytosol)
   Genes: has:Halsa_0171 or pmic:NW74_05925

2. CDPdiacylglycerol:myo-inositol 3-phosphatidyltransferase, EC 2.7.8.11
   L-Inositol + CDP-diacylglycerol <-> 1-Phosphatidyl-myo-inositol + CMP + H+  (cytosol)

3. 1-Phosphatidyl-D-myo-inositol inositolphosphohydrolase, EC 3.1.4.3, 4.6.1.13
   H2O + 1-Phosphatidyl-myo-inositol <-> Inositol 1-phosphate + H+ + 1,2-Diacyl-sn-glycerol  (cytosol)

Genes: has:Halsa_0171, pmic:NW74_05925